Glycine, serine and threonine metabolism in Cyclobacterium marinum (strain ATCC 25205 / DSM 745)
Subsystem of Path2Models BMID000000140489, a genome-scale metabolic model of Cyclobacterium marinum (strain ATCC 25205 / DSM 745). It holds 38 reactions and 55 genes.
The model assigns no subsystems; reactions are grouped by the KEGG pathway of their KEGG reaction, so a group may be only a fragment of its pathway. Arrows are two-way because the pipeline did not curate directions.

- H2O + L-cystathionine dizwitterion ⇌ homocysteine zwitterion + L-serine in the intracellular. L-serine hydro-lyase (adding homocysteine; L-cystathionine-forming) (EC 4.2.1.22), encoded by Cycma_2820 or MetaCyc_GHDK_2654_MONOMER.
- homocysteine zwitterion + betaine ⇌ N,N-dimethylglycine zwitterion + L-methionine zwitterion in the intracellular. Trimethylaminoacetate:L-homosysteine S-methyltransferase (EC 2.1.1.5), encoded by Cycma_0623 or Cycma_2165 or Cycma_3064 or Cycma_3065.
- (6R)-5,10-methylenetetrahydrofolate + H2O + glycine ⇌ L-serine + (6S)-5,6,7,8-tetrahydrofolate in the intracellular. 5,10-Methylenetetrahydrofolate:glycine hydroxymethyltransferase (EC 2.1.2.1), encoded by Cycma_1102 or Cycma_2778 or MetaCyc_GHDK_1110_MONOMER or MetaCyc_GHDK_3251_MONOMER.
- NH4(+) + pyruvate ⇌ L-serine in the intracellular. L-serine ammonia-lyase (EC 4.2.1.13, 4.3.1.15, 4.3.1.17, 4.3.1.19), encoded by Cycma_1865 or Cycma_1090 or MetaCyc_GHDK_1876_MONOMER.
- H(+) + CMP + 3-sn-phosphatidyl-L-serine ⇌ a CDP-diacylglycerol + L-serine in the intracellular. CDP-diacylglycerol:L-serine 3-phosphatidyltransferase (EC 2.7.8.8), encoded by Cycma_0483 or MetaCyc_GHDK_489_MONOMER.
- H2O + D-glyceraldehyde 3-phosphate + L-tryptophan zwitterion ⇌ L-serine + (1S,2R)-1-C-(indol-3-yl)glycerol 3-phosphate(2-) in the intracellular. L-serine hydro-lyase [adding 1-C-(indol-3-yl)glycerol 3-phosphate; L-tryptophan and glyceraldehyde-3-phosphate-forming] (EC 4.2.1.20), encoded by Cycma_0937 or Cycma_3112 or Cycma_3113 or MetaCyc_GHDK_944_MONOMER or MetaCyc_GHDK_3152_MONOMER.
- H2O + L-cysteine zwitterion ⇌ H(+) + L-serine + hydrogen sulfide in the intracellular. L-serine hydro-lyase (adding hydrogen sulfide, L-cysteine-forming) (EC 4.2.1.22, 4.4.1.1), encoded by Cycma_2820.
- L-serine + glyoxylate ⇌ glycine + 3-hydroxypyruvate in the intracellular. L-Serine:glyoxylate aminotransferase (EC 2.6.1.45), encoded by Cycma_1102.
- glycine + acetaldehyde ⇌ L-allothreonine zwitterion in the intracellular. L-Allothreonine acetaldehyde-lyase (EC 4.1.2.48, 4.1.2.49, 4.1.2.5), encoded by Cycma_3209.
- glycine + acetaldehyde ⇌ L-threonine zwitterion in the intracellular. L-threonine acetaldehyde-lyase (glycine-forming) (EC 4.1.2.48, 4.1.2.5), encoded by Cycma_3209 or MetaCyc_GHDK_3251_MONOMER.
- NH4(+) + 2-oxobutanoate ⇌ L-threonine zwitterion in the intracellular. L-threonine ammonia-lyase (2-oxobutanoate-forming) (EC 4.3.1.19), encoded by Cycma_1090 or MetaCyc_GHDK_1876_MONOMER.
- O-phosphonato-L-homoserine(2-) + H2O ⇌ L-threonine zwitterion + phosphate in the intracellular. O-phospho-L-homoserine phosphate-lyase (adding water;L-threonine-forming) (EC 4.2.3.1, 4.2.99.2), encoded by Cycma_0359 or Cycma_2439 or MetaCyc_GHDK_364_MONOMER.
- 2 H(+) + NADH(2-) + L-2-amino-3-oxobutanoate ⇌ L-threonine zwitterion + NAD(+) in the intracellular. L-threonine:NAD+ oxidoreductase (EC 1.1.1.103), encoded by MetaCyc_GHDK_2549_MONOMER.
- H2O + betaine aldehyde + NAD(+) ⇌ 2 H(+) + NADH(2-) + betaine in the intracellular. p-cumic alcohol:NAD+ oxidoreductase (EC 1.2.1.3, 1.2.1.8), encoded by Cycma_4851.
- H2O + betaine aldehyde + NADP(+) ⇌ 2 H(+) + betaine + NADPH in the intracellular. p-Cumic alcohol:NADP+ oxidoreductase (EC 1.2.1.8), encoded by Cycma_4851.
- H(+) + NADH(2-) + 3-phospho-hydroxypyruvate ⇌ 3-phospho-D-glycerate + NAD(+) in the intracellular. 3-Phospho-D-glycerate:NAD+ 2-oxidoreductase (EC 1.1.1.95), encoded by Cycma_1023 or Cycma_1251 or Cycma_3031.
- 3-phospho-D-glycerate ⇌ 2-phospho-D-glycerate in the intracellular. 2-Phospho-D-glycerate 2,3-phosphomutase (EC 5.4.2.1, 5.4.2.4), encoded by Cycma_1122 or Cycma_3173 or MetaCyc_GHDK_1130_MONOMER or MetaCyc_GHDK_3215_MONOMER.
- H(+) + 2-phospho-D-glycerate + ADP ⇌ D-glycerate + ATP in the intracellular. ATP:(R)-glycerate 2-phosphotransferase (EC 2.7.1.165, 2.7.1.31), encoded by MetaCyc_GHDK_3264_MONOMER.
- H(+) + 3-phospho-D-glycerate + ADP ⇌ D-glycerate + ATP in the intracellular. ATP:(R)-glycerate 3-phosphotransferase (EC 2.7.1.31), encoded by Cycma_3222 or MetaCyc_GHDK_3264_MONOMER.
- H(+) + NADH(2-) + 3-hydroxypyruvate ⇌ D-glycerate + NAD(+) in the intracellular. D-Glycerate:NAD+ 2-oxidoreductase (EC 1.1.1.26, 1.1.1.29, 1.1.1.79, 1.1.1.81), encoded by Cycma_4269.
- H(+) + 3-hydroxypyruvate + NADPH ⇌ D-glycerate + NADP(+) in the intracellular. D-Glycerate:NADP+ 2-oxidoreductase (EC 1.1.1.79, 1.1.1.81, 1.1.1.92), encoded by Cycma_4269.
- H(+) + 4-phosphonato-L-aspartic acid(2-) + NADPH ⇌ L-aspartate 4-semialdehyde + NADP(+) + phosphate in the intracellular. L-Aspartate-4-semialdehyde:NADP+ oxidoreductase (phosphorylating) (EC 1.2.1.11), encoded by Cycma_1939 or MetaCyc_GHDK_1956_MONOMER.
- H(+) + NADH(2-) + L-aspartate 4-semialdehyde ⇌ L-homoserine zwitterion + NAD(+) in the intracellular. L-Homoserine:NAD+ oxidoreductase (EC 1.1.1.3), encoded by Cycma_0361.
- H(+) + O-phosphonato-L-homoserine(2-) + ADP ⇌ ATP + L-homoserine zwitterion in the intracellular. ATP:L-homoserine O-phosphotransferase (EC 2.7.1.39), encoded by Cycma_0360 or MetaCyc_GHDK_365_MONOMER.
- H(+) + L-aspartate 4-semialdehyde + NADPH ⇌ L-homoserine zwitterion + NADP(+) in the intracellular. L-homoserine:NADP+ oxidoreductase (EC 1.1.1.3), encoded by Cycma_0361 or MetaCyc_GHDK_366_MONOMER.
- H(+) + betaine aldehyde + NADPH ⇌ NADP(+) + choline in the intracellular. R08558 (EC 1.1.1.-, 1.1.1.1), encoded by Cycma_4850.
- choline + an oxidized electron acceptor ⇌ AH2 + betaine aldehyde in the intracellular. choline:acceptor 1-oxidoreductase (EC 1.1.99.1), encoded by Cycma_4850 or MetaCyc_GHDK_4897_MONOMER.
- H(+) + NADH(2-) + betaine aldehyde ⇌ NAD(+) + choline in the intracellular. R08557 (EC 1.1.1.-, 1.1.1.1, 1.1.99.1), encoded by Cycma_4850 or MetaCyc_GHDK_4897_MONOMER.
- H(+) + NADH(2-) + lipoylprotein ⇌ dihydrolipoylprotein + NAD(+) in the intracellular. dihydrolipoylprotein:NAD+ oxidoreductase (EC 1.8.1.4), encoded by Cycma_2502 or Cycma_3205.
- NH4(+) + dihydrolipoylprotein + (6R)-5,10-methylenetetrahydrofolate ⇌ (6S)-5,6,7,8-tetrahydrofolate + S(8)-aminomethyldihydrolipoylprotein in the intracellular. S-aminomethyldihydrolipoylprotein:(6S)-tetrahydrofolate aminomethyltransferase (ammonia-forming) (EC 2.1.2.10), encoded by Cycma_2778 or Cycma_1102.
- CO(2) + S(8)-aminomethyldihydrolipoylprotein ⇌ glycine + lipoylprotein in the intracellular. glycine:lipoylprotein oxidoreductase (decarboxylating and acceptor-aminomethylating) (EC 1.4.4.2), encoded by Cycma_1040.
- H(+) + CoA + L-2-amino-3-oxobutanoate ⇌ acetyl-CoA(4-) + glycine in the intracellular. Acetyl-CoA:glycine C-acetyltransferase (EC 2.3.1.29, 2.3.1.37), encoded by Cycma_2524 or Cycma_4361 or MetaCyc_GHDK_2550_MONOMER.
- H2O + sarcosine + dioxygen ⇌ hydrogen peroxide + glycine + formaldehyde in the intracellular. sarcosine:oxygen oxidoreductase (demethylating) (EC 1.5.3.1), no gene assigned.
- ATP + L-aspartate(1-) ⇌ 4-phosphonato-L-aspartic acid(2-) + ADP in the intracellular. ATP:L-aspartate 4-phosphotransferase (EC 2.7.2.4), encoded by Cycma_0361 or Cycma_1127 or Cycma_1827 or MetaCyc_GHDK_366_MONOMER or MetaCyc_GHDK_1135_MONOMER or MetaCyc_GHDK_1838_MONOMER.
- 2-oxoglutarate + O-phospho-L-serine ⇌ 3-phospho-hydroxypyruvate + L-glutamate in the intracellular. 3-Phosphoserine:2-oxoglutarate aminotransferase (EC 2.6.1.52), encoded by Cycma_1739.
- H2O + creatine zwitterion ⇌ urea + sarcosine in the intracellular. Creatine amidinohydrolase (EC 3.5.3.3), no gene assigned.
- H2O + L-cystathionine dizwitterion ⇌ NH4(+) + 2-oxobutanoate + L-cysteine zwitterion in the intracellular. L-cystathionine cysteine-lyase (deaminating; 2-oxobutanoate-forming) (EC 4.4.1.1), encoded by MetaCyc_GHDK_2654_MONOMER.
- NH4(+) + hydrogen peroxide + methylglyoxal ⇌ ammonioacetone + H2O + dioxygen in the intracellular. aminoacetone:oxygen oxidoreductase(deaminating) (EC 1.4.3.21, 1.4.3.4), no gene assigned.